One subsystem of 2702.332 (emmamglass/Gardnerella_Pangenome), a genome-scale metabolic model of Gardnerella vaginalis: 4 reactions and 1 gene.
The model file names no subsystems; reactions are grouped by the subsystem or pathway that their identifiers have in BiGG, VMH, KEGG or MetaCyc, so a group may be only a fragment of its pathway.
The model names genes by KEGG entries, such as lmoi:VV02_08280. These are probably homologs, not this organism's own genes.

- (4S,7R)-4-Isopropenyl-7-methyl-2-oxo-oxepanone + H2O → (3S)-6-Hydroxy-3-isopropenyl-heptanoate + H+ in the cytosol. 4-isopropenyl-7-methyloxepan-2-one lactonohydrolase (EC 3.1.1.83), encoded by lmoi:VV02_08280.
- (3S,6S)-6-Isopropenyl-3-methyl-2-oxo-oxepanone → (5S)-6-Hydroxy-5-isopropenyl-2-methylhexanoate in the cytosol. Monoterpene Epsilon-Lactone Hydrolase (EC 3.1.1.83), encoded by lmoi:VV02_08280.
- (4R,7R)-4-Isopropenyl-7-methyl-2-oxo-oxepanone → (3R)-6-Hydroxy-3-isopropenyl-heptanoate in the cytosol. Monoterpene Epsilon-Lactone Hydrolase (EC 3.1.1.83), encoded by lmoi:VV02_08280.
- (3S,6R)-6-Isopropenyl-3-methyl-2-oxo-oxepanone → (5R)-6-Hydroxy-5-isopropenyl-2-methylhexanoate in the cytosol. Isopropenylmethyloxepan-2-One Lactonohydrolase (EC 3.1.1.83), encoded by lmoi:VV02_08280.

Subsystem: Limonene and pinene degradation